One subsystem of AGORA2 Cutibacterium acnes ATCC 11828, a genome-scale metabolic model of Cutibacterium acnes ATCC 11828, version 2.01: 475 reactions and 112 genes.

1. Demand for ATP, Cytosolic
   ATP + H2O => ADP + H+ + phosphate  (cytosol)

2. DNA replication
   => DNA replication  (cytosol)
   Genes: (WP_002512713.1 or TIIST44_RS04640) and unknown genes and TIIST44_RS05865 and TIIST44_RS04605 and unknown gene and TIIST44_RS08765 and unknown gene and (WP_002513764.1 or TIIST44_RS09745) and unknown gene and TIIST44_RS05665 and unknown gene and (WP_002514416.1 or TIIST44_RS03935 or WP_002514174.1 or TIIST44_RS00995) and TIIST44_RS09310 and TIIST44_RS01600 and TIIST44_RS04635 and unknown genes and TIIST44_RS04600 and TIIST44_RS09295 and TIIST44_RS00930 and TIIST44_RS08540 and (WP_002512962.1 or TIIST44_RS05850)

3. Protein biosynthesis
   => Protein biosynthesis  (cytosol)
   Genes: TIIST44_RS01460 and TIIST44_RS08625 and TIIST44_RS02015 and TIIST44_RS02205 and TIIST44_RS08895 and TIIST44_RS02175 and (WP_002513517.1 or TIIST44_RS08535) and TIIST44_RS00155 and unknown gene and (TIIST44_RS03515 or TIIST44_RS00330) and TIIST44_RS08640 and TIIST44_RS05720 and TIIST44_RS02045 and TIIST44_RS02215 and TIIST44_RS08900 and TIIST44_RS03940 and TIIST44_RS10025 and TIIST44_RS03930 and TIIST44_RS09125 and TIIST44_RS02130 and TIIST44_RS02025 and TIIST44_RS07880 and TIIST44_RS02055 and TIIST44_RS02010 and unknown genes and TIIST44_RS00025 and TIIST44_RS00605 and TIIST44_RS02020 and TIIST44_RS10210 and TIIST44_RS02095 and TIIST44_RS00195 and (WP_002533251.1 or TIIST44_RS05940) and TIIST44_RS02105 and TIIST44_RS03355 and TIIST44_RS08670 and TIIST44_RS00045 and TIIST44_RS02100 and TIIST44_RS00005 and TIIST44_RS05515 and TIIST44_RS01940 and TIIST44_RS10050 and (TIIST44_RS00255 or TIIST44_RS03530) and TIIST44_RS02030 and (TIIST44_RS02260 or TIIST44_RS03520) and TIIST44_RS02170 and TIIST44_RS01815 and TIIST44_RS00030 and TIIST44_RS00360 and (TIIST44_RS03525 or TIIST44_RS02040) and TIIST44_RS02065 and (TIIST44_RS08240 or TIIST44_RS03510) and TIIST44_RS02075 and TIIST44_RS02035 and TIIST44_RS02085 and unknown gene and TIIST44_RS08890 and TIIST44_RS00040 and TIIST44_RS02060 and TIIST44_RS06550 and TIIST44_RS02090 and TIIST44_RS03925 and (TIIST44_RS01945 or TIIST44_RS03340) and TIIST44_RS00820 and TIIST44_RS01820 and TIIST44_RS01930 and TIIST44_RS02210 and TIIST44_RS02070 and TIIST44_RS03880 and TIIST44_RS01935 and unknown gene and TIIST44_RS02110 and TIIST44_RS04595 and TIIST44_RS02080 and TIIST44_RS10205 and TIIST44_RS02050 and TIIST44_RS01920

4. RNA transcription
   => RNA transcription  (cytosol)
   Genes: unknown gene and TIIST44_RS00460 and (WP_002520900.1 or TIIST44_RS04590) and TIIST44_RS01925 and TIIST44_RS09360 and (TIIST44_RS00250 or WP_002521318.1) and unknown gene and TIIST44_RS00180 and unknown gene and TIIST44_RS02195 and TIIST44_RS02200 and TIIST44_RS04305 and unknown gene

Boundary reactions, cytosol, leaves the system: 4-Hydroxy-benzyl alcohol; 5-deoxyribose; 5-Methylthio-D-ribose; S-Adenosyl-4-methylthio-2-oxobutanoate; Hydroquinone; Sodium; Biotin; 5-Deoxyadenosine; L-homocysteine; teichuronic acid (GlcA + GalNac, 45 repeating unit); [ThiS protein].

Boundary reactions, cytosol, both ways: 4,5-dihydroxy-2,3-pentanedione; Produced biomass; Peptidoglycan polymer (n-1 subunits); Sulfur; Thiocarboxy-[ThiS protein].

Boundary reactions, extracellular space, both ways: 1-hydroxy S-ibuprofen; 1-hydroxy S-ibuprofen-glucuronide; 1-OH-midazolam-glucuronide; 1-OH-midazolam; 2-Demethylmenaquinone 8; 2-hydroxy-atorvastatin-acid / ortho-hydroxy-atorvastatin acid; 2-hydroxy-atorvastatin-acyl-glucuronide; 2-hydroxy-atorvastatin-lactone / ortho-hydroxy-atorvastatin lactone; 2-hydroxy-atorvastatin-lactone-glucuronide; 2-hydroxy-S-ibuprofen; 2-hydroxy S-ibuprofen-glucuronide; 2-Hydroxyphenylacetate; 2-Hydroxycarbamazepine; 2-Hydroxy Carbamazepine Glucuronide; 2-Hydroxymetronidazole; 2-Hydroxymetronidazole Glucuronide; 3-hydroxy S-ibuprofen; 3-hydroxy S-ibuprofen-glucuronide; 3-methoxy-acetaminophen; 3-Hydroxycarbamazepine; 3-Hydroxy Carbamazepine Glucuronide; 3-Hydroxydesloratadine; 3-Hydroxydesloratadine Glucuronide; 3-Hydroxy N-Desethylamiodarone (3-Hydroxy_MDEA) (M8); 3-Hydroxy N-Desethylamiodarone Glucuronide (3-Hydroxy_MDEA_Glc) (M15); 3-Hydroxymorphinan; 3-Hydroxymorphinan O-Glucuronide; 4-Amino-5-hydroxymethyl-2-methylpyrimidine; 4-Dehydroxytempol; 4-Dehydroxytempol 1-O-Glucuronide; 4-OH-midazolam-glucuronide; 4-Hydroxydiclofenac; 4-Hydroxydiclofenac Glucuronide; 4-Hydroxybenzyl Ketoprofen; 4-Hydroxybenzyl Ketoprofen Glucuronide; 4-Hydroxy Levamisole (M1); 4-Hydroxy Levamisole Glucuronide; 4-Hydroxymethamphetamine; 4-Hydroxymethamphetamine Glucuronide; 4-Hydroxypropanolol; 4-Hydroxypropranolol Glucuronide; 4-Hydroxytriazolam; 4-Hydroxy Triazolam Glucuronide; 4-Hydroxyvoriconazole; 4-Hydroxyvoriconazole Glucuronide; 4-OH-midazolam; 5-Hydroxy-Sulfapyridine; 5-Hydroxy-Sulfapyridine-O-Glucuronide; 5-hydroxy-fluvastatin; 5-hydroxy-fluvastatin-glucuronide; 6-beta-OH-gliclazide; 6-beta-OH-gliclazide-glucuronide; 6-hydroxy-fluvastatin; 6-hydroxy-fluvastatin-glucuronide; 7-beta-OH-gliclazide; 7-beta-OH-gliclazide-glucuronide; 7-hydroxy-Efavirenz; 7-hydroxy-Efavirenz Glucuronide; 8,14-Dihydroxyefavirenz; 8,14-Dihydroxyefavirenz Glucuronide; 8-hydroxy-Efavirenz; 8-hydroxy-Efavirenz Glucuronide; N-Hydroxylated Phenacetin; N-Hydroxylated Phenacetin Glucuronide; R-6-Hydroxywarfarin; R-6-Hydroxywarfarin Glucuronate; R-7-Hydroxywarfarin; R-7-Hydroxy Warfarin Glucuronate; R-8-Hydroxywarfarin; R-8-Hydroxywarfarin Glucuronate; S-4-Hydroxywarfarin; S-4-Hydroxywarfarin Glucuronate; S-6-Hydroxywarfarin; S-6-Hydroxywarfarin Glucuronate; Acetate; Acetyl 4-Aminobenzoylglycine; Acetyl 4-Aminobenzoylglycine Glucuronide; N-acetyl-D-glucosamine; acetaminophen/ paracetamol; Acetaminophen Glucuronide; Acetaminophen glucuronide; (R)-Acetoin; Adenine; Adenosylcobalamin; D-alanine; L-alanine; L-alanyl-L-aspartate; L-alanyl-L-glutamine; L-alanyl-L-glutamate; L-alanylglycine; L-alanyl-L-histidine; L-alanyl-L-leucine; L-alanyl-L-threonine; Allantoin; 4-Hydroxyalprazolam; 4-Hydroxyalprazolam Glucuronide; Alpha-Hydroxyalprazolam; Alpha-Hydroxyalprazolam Glucuronide; Desmethylalfentanil (AM14); Desmethylalfentanil Glucuronide (AM14 Glucuronide); AM1c (cyclosporine); AM1c-glucuronide (cyclosporine); N-(4-Hydroxyphenyl)Propanamide (AM5); N-(4-Hydroxyphenyl)Propanamide Glucuronide (AM5 Glucuronide); Desmethylnoralfentanil (AM6); Desmethylnoralfentanil Glucuronide (AM6 Glucuronide); Amiodarone; Carboxylamiodarone (M12); Carboxylamiodarone Glucuronide (M19); Amiodarone Glucuronide (M16); 4-Aminobenzoylglycine; 4-Aminobenzoylglycine Glucuronide; Oxidation Product Of M3 M6; Amantadine M6 Glucuronide; D-Arabinose; L-arabinose; Arabinotriose; Arbutin; L-arginine; L-asparagine; atorvastatin-acid; atorvastatin-acyl-glucuronide / G2; atorvastatin-ether-glucuronide -G1; atorvastatin-lactone; atorvastatin-lactone-ether-glucuronide / G3; (Bis-(P-Hydroxyphenyl)-Pyridyl-2-Methane; Bis-(P-Hydroxy-Phenyl)-Pyridyl-2-Methane Glucuronide; BILR 355; BILR M10; BILR M12; BILR M14; BILR M15; BILR M16; BILR M7; Bosentan; Bosentan Glucuronide; Biotin; benzoate; Benzoic Acid Glucuronide; calcium(2+); S-carboxy ibuprofen; S-carboxy ibuprofen glucuronide; Cob(I)alamin; Cob(II)alamin; Carbamazepine; Carbamazepine Glucuronide; Cadmium; CD6168; CD6168 Glucuronide; cellobiose.

Boundary reactions, extracellular space, both ways: L-cysteinylglycine; Chloramphenicol; Chloramphenicol 3-Glucuronide; Citrate; Chloride; Celecoxib; Carboxycelecoxib; Carboxycelecoxib Glucuronide; Celecoxib Glucuronide; Clopidogrel Carboxylic Acid; Clopidogrel Acyl-Beta-D-Glucuronide; Carbon dioxide; Co2+; cerivastatin-M1; cerivastatin-M23; cytosine; Cu2+; cerivastatin-M1-glucuronide; cerivastatin-M23-glucuronide; L-cysteine; Deaminated Amiodarone (M5); Deaminated Amiodarone Glucuronide (M14); Diclofenac; Diclofenac Acyl Glucuronide; Di-N-Desethylamiodarone (DDEA); Di-N-Desethylamiodarone Glucuronide Conjugate (DDEA_Glc); Desmethylastemizole; Desmethylastemozole Glucuronide; Gemcitabine; 2,2-Difluorodeoxyuridine; Digoxin; Digoxin 16-Glucuronide; Deleobuvir; Deleobuvir Glucuronide; Dimethyl sulfide; Dimethyl sulfoxide; 5-O-Desmethyl Donepezil; 6-O-Desmethyldonepezil; Donepezil Metabolite M11; Donepezil Metabolite M12; Donepezil Metabolite M13; Donepezil Metabolite M14; Donepezil Metabolite M9; Etravarine Dihydroxylated (M4, M5, M6); Etravarine Dihydroxylated Glucuronide; Dihydroxyvoriconazole; Dihydroxyvoriconazole Glucuronide; 2-deoxy-D-ribose; Dextrorphan; Dextrorphan O-Glucuronide; Efavirenz; Efavirenz Glucuronide; Eltrombopag; Eltrombopag Glucuronide (M2); Eltrombopag M3 (Glucuronide Conjugate); Eltrombopag M4 (Glucuronide Conjugate); Estradiol c; 17beta-estradiol 3-glucosiduronic acid; Estriol c; 16-Glucuronide-estriol; Estrone cytosol; estrone 3-glucosiduronic acid; Ezetimibe; Ezetimibe Glucuronide; Fe2+; Fe3+; Formate; D-Fructose; fluvastatin; fluvstatin-glucuronide; des-isopropyl-dihydro-fluvastatin-tetranor; des-isopropyl-dihydro-fluvastatin-tetranor-glucuronide; D-Galactose; galactitol; D-Glucosamine; glycolaldehyde; glucuronide-conjugate of 3-methoxy-acetaminophen; D-glucose; D-glucuronate; Galantamine; Galantamine Glucuronide; Glycine; Glycyl-L-asparagine; Glycyl-L-aspartate; glycine betaine; Glycerol; Glycerol 3-phosphate; Gly-Cys; Glycyl-L-glutamine; Glycyl-L-glutamate; Glycylleucine; Glycyl-L-methionine; Glycylphenylalanine; Glycylproline; Glycyl-L-tyrosine; Gemfibrozil; Gemfibrozil 1-O-Beta-Glucuronide; Gemfibrozil M1 (4-Ring Hydroxylated Metabolite); Gemfibrozil M2 (Benzyl Alcohol Metabolite); Gemfibrozil M3 (Benzoic Acid Metabolite); M3 Glucuronide; M2 Glucuronide; M1 Glucuronide; glucuronide-thiomethyl-acetaminophen conjugate; proton; Water; Hydrogen sulfide; Hg2+; Hesperetin; Hesperetin 3,7-Diglucuronide; Hesperetin 3-O-Glucuronide (Aglycone Of Hesperidin); Hesperetin 3-O-Sulfate; Hesperetin 3-O-Glucuronide 7-Sulfate; Hesperetin 7-O-Glucuronide (Aglycone Of Hesperidin); Hesperetin 7-O-Sulfate; Hesperetin 7-O-Glucuronide 3-Sulfate; Hypoxanthine; ibuprofen-S; ibuprofen acyl glucuronide; L-isoleucine; Indomethacin; Indomethacin Glucuronide; Indole; myo-inositol; Indinavir; Indanyl Glucuronide M1; Isosorbide 5-Mononitrate; Isosorbide 5-Mononitrate 2-Beta-D-Glucuronide; potassium; Ketoprofen (2-(3-Benzoylphenyl)Propionic Acid); Ketoprofen Glucuronide; L-lactate; Lactulose; L-leucine; Losartan-E3174/ losartan-M6; Losartan; Losartan-N1-glucuronide; Losartan-M4 (glucuronide derivative); Losartan-N2-glucuronide / Losartan-M7; L-lysine; Maltose; Maltohexaose; maltotriose; D-Mannose; Midazolam; Midazolam Glucuronide; Midazolam-Glucuronide; D-Methionine; L-methionine; L-methionyl-L-alanine.

Boundary reactions, extracellular space, both ways: L-methionine-R-sulfoxide; L-Methionine Sulfoxide; magnesium; Misonidazole; Misonidazole Glucuronide; Mn2+; D-Mannitol; Menaquinone 8; Morphine; Morphine 3-Glucuronide; Morphine 6-Glucuronide; Metronidazole; Metronidazole Beta-D-Glucuronide; Nitrous oxide; Sodium; Nicotinate; Nicotinamide; Ammonium; NMN; Nitric oxide; Nitrite; Nitrate; Nisoldipine (M5); Nisoldipine (M5) Glucuronide; Norverapamil; Norverapamil Glucuronide; O2; O-Desmethylepigalantamine; O-Desmethylepigalantamine Glucuronide; O-Desmethylgalantamine; O-Desmethylgalantamine Glucuronide; Etravarine Monohydroxylated (M1, M2, M3); Etravarine Monohydroxylated Glucuronide (M7); P-Hydroxyphenobarbital; Phenobarbital O-Glucuronide; Ornithine; oxalate(2-); Lead; L-phenylalanine; Protoheme; p-hydroxyphenylpropionic acid; 3-(3-Hydroxyphenyl)Propionate Glucuronide; Phenacetin Glucuronide; hydrogenphosphate; Pimelate; (R)-Pantothenate; Propionate; Diphosphate; L-proline; Probenecid; Probenecid Acyl Beta-D-Glucuronide; Prontosil; Prontosil Glucuronide; Propranolol; Propranolol Glucuronide; Paroxetine Mi; Paroxetine Mii; Paroxetine Mii Glucuronide; Paroxetine Mi Glucuronide; pitavastatin; pitavastatin-glucuronide; pravastatin; pravastatin glucuronide; Pyridoxine; R406; Lactam N-Glucuronide Of R406; R529; Glucuronide R529; Regorafenib; regorafenib-N-ß-glucuronide; Repaglinide; Repaglinide Acyl-Beta-D-Glucuronide; D-ribose; Riboflavin; SKF 104557 (N-Despropyl Ropinirole); SKF 104557 Carbamyl Glucuronide; SKF 96990; SKF 96990 Glucuronide; Hydroxy Ropinirole; SKF 89124 Glucuronide; rosuvastatin; rosuvastatin-glucuronide; Salicin; Sb-611855 (Intermediate Of M3); Sb_Y (Intermediate Of M4); D-glucitol; SCH 488128; SCH 57871; SCH 57871 Glucuronide; D-serine; L-serine; Nw 1689 (N-Dealkylated Safinamide); Nw 1689 Acyl Glucuronide; Sulfathiazole; Sulfathiazole Glucuronide; simvastatin-acyl-glucuronide; 2-Sulfamoylacetylphenol; 2-Sulfamoylacetylphenol Glucuronide; simvastatin dihydroxy acid form; SN-38; SN38 glucuronide; sulfate; Spermidine; Sulfinpyrazone; Sulfinpyrazone Glucuronide; Sulfinpyrazone Sulfone; Sulfinpyrazone Sulfone Glucuronide; Sitagliptin; Sitagliptin M3 (Ether Glucuronide Conjugate Of A Hydroxylated Derivative); Sitagliptin M4 (N-Carbomyl Glucuronide Conjugate); Succinate; Sucrose; N-(2-Methyl-3-Chlorophenyl)-Anthranilic Acid; Troglitazone; Troglitazone Glucuronide; Thiamin; thiomethyl-sulphoxide-conjugate-acetaminophen; Tolfenamic Acid; Tolfenamic Acid 1A; Tolfenamic Acid 1B; Tolfenamic Acid 1X; Tolfenamic Acid 2; Tolfenamic Acid 2A; Tolfenamic Acid 3; Tolfenamic Acid 4; N-(2-Hydroxymethyl-3-Chlorophenyl)-Anthranilic Acid; N-(2-Hydroxymethyl-3-Chloro-4-Hydroxyphenyl)-Anthranilic Acid; N-(2-Formyl-3-Chlorophenyl) Anthranilic Acid; N-(2-Methyl-3- Chloro-4-Hydroxyphenyl)-Anthranilic Acid; Tolfenamic Acid M4A; N-(2-Methyl-3-Chloro-5-Hydroxyphenyl)-Anthranilic Acid; Tolfenamic Acid M5A; Tolfenamic Acid M5B; N-(2-Carboxy-3-Chlorophenyl)-Anthranilic Acid; N-(2-Methyl-3-Chloro-4-Metoxyphenyl)-Anthranilic Acid; Telmisartan; Telmisartan Glucuronide; thiomethyl-conjugate-acetaminophen; Tolcapone; Tolcapone N-Acetyl Amino Metabolite; Tolcapone N-Acetyl Amino Glucuronide; Tolcapone Amine Derivative; Tolcapone Amine Glucuronide; Tolcapone 3-Beta-D-Glucuronide; Tempol 1-O-Glucuronide And 4-O-Glucoside; Tempol 4-O-Glucoside; Tempol 4-O-Glucuronide; Tempol Hydroxylamine; Trehalose; L-tryptophan.

Boundary reactions, extracellular space, both ways: thiomethyl-sulphoxide-acetaminophen-glucuronide; L-tyrosine; uracil; L-valine; Zinc.

Genes: WP_002512713.1, TIIST44_RS04640, TIIST44_RS05865, TIIST44_RS04605, TIIST44_RS08765, WP_002513764.1, TIIST44_RS09745, TIIST44_RS05665, WP_002514416.1, TIIST44_RS03935, WP_002514174.1, TIIST44_RS00995, TIIST44_RS09310, TIIST44_RS01600, TIIST44_RS04635, TIIST44_RS04600, TIIST44_RS09295, TIIST44_RS00930, TIIST44_RS08540, WP_002512962.1, TIIST44_RS05850, TIIST44_RS01460, TIIST44_RS08625, TIIST44_RS02015, TIIST44_RS02205, TIIST44_RS08895, TIIST44_RS02175, WP_002513517.1, TIIST44_RS08535, TIIST44_RS00155, TIIST44_RS03515, TIIST44_RS00330, TIIST44_RS08640, TIIST44_RS05720, TIIST44_RS02045, TIIST44_RS02215, TIIST44_RS08900, TIIST44_RS03940, TIIST44_RS10025, TIIST44_RS03930, TIIST44_RS09125, TIIST44_RS02130, TIIST44_RS02025, TIIST44_RS07880, TIIST44_RS02055, TIIST44_RS02010, TIIST44_RS00025, TIIST44_RS00605, TIIST44_RS02020, TIIST44_RS10210, TIIST44_RS02095, TIIST44_RS00195, WP_002533251.1, TIIST44_RS05940, TIIST44_RS02105, TIIST44_RS03355, TIIST44_RS08670, TIIST44_RS00045, TIIST44_RS02100, TIIST44_RS00005, TIIST44_RS05515, TIIST44_RS01940, TIIST44_RS10050, TIIST44_RS00255, TIIST44_RS03530, TIIST44_RS02030, TIIST44_RS02260, TIIST44_RS03520, TIIST44_RS02170, TIIST44_RS01815, TIIST44_RS00030, TIIST44_RS00360, TIIST44_RS03525, TIIST44_RS02040, TIIST44_RS02065, TIIST44_RS08240, TIIST44_RS03510, TIIST44_RS02075, TIIST44_RS02035, TIIST44_RS02085, TIIST44_RS08890, TIIST44_RS00040, TIIST44_RS02060, TIIST44_RS06550, TIIST44_RS02090, TIIST44_RS03925, TIIST44_RS01945, TIIST44_RS03340, TIIST44_RS00820, TIIST44_RS01820, TIIST44_RS01930, TIIST44_RS02210, TIIST44_RS02070, TIIST44_RS03880, TIIST44_RS01935, TIIST44_RS02110, TIIST44_RS04595, TIIST44_RS02080, TIIST44_RS10205, TIIST44_RS02050, TIIST44_RS01920, TIIST44_RS00460, WP_002520900.1, TIIST44_RS04590, TIIST44_RS01925, TIIST44_RS09360, TIIST44_RS00250, WP_002521318.1, TIIST44_RS00180, TIIST44_RS02195, TIIST44_RS02200, TIIST44_RS04305

Subsystem: Exchange/demand reaction